Lipopolysaccharide biosynthesis in Chlamydia trachomatis L2b/Canada2
Subsystem of Path2Models BMID000000142782, a genome-scale metabolic model of Chlamydia trachomatis L2b/Canada2. It holds 12 reactions and 16 genes.
The model assigns no subsystems; reactions are grouped by the KEGG pathway of their KEGG reaction, so a group may be only a fragment of its pathway. Arrows are two-way because the pipeline did not curate directions.

reaction | equation | compartment | EC | gene rule | PMID
R05146 | (KDO)2-(lauroyl)-lipid IVA + holo-[acyl-carrier protein] <=> a dodecanoyl-[acp] + (KDO)2-lipid IVA | intracellular | 2.3.1.- | L2BCAN2_00011 or MetaCyc_GJU4_11_MONOMER | -
CMP-3-deoxy-D-manno-oct-2-ulosonate:(KDO)-lipid IVA 3-deoxy-D-manno-oct-2-ulosonate transferase | H(+) + CMP + (KDO)2-lipid IVA <=> (KDO)-lipid IVA + CMP-3-deoxy-D-manno-octulosonate | intracellular | 2.4.99.13 | L2BCAN2_00212 or MetaCyc_GJU4_219_MONOMER | -
CTP:3-deoxy-D-manno-octulosonate cytidylyltransferase | H(+) + diphosphate(3-) + CMP-3-deoxy-D-manno-octulosonate <=> CTP(3-) + 3-deoxy-D-manno-octulosonate | intracellular | 2.7.7.38 | L2BCAN2_00184 or MetaCyc_GJU4_191_MONOMER | -
3-Deoxy-D-manno-octulosonate-8-phosphate 8-phosphohydrolase | phosphate + 3-deoxy-D-manno-octulosonate <=> 8-phosphonato-3-deoxy-D-manno-oct-2-ulosonate(3-) + H2O | intracellular | 3.1.3.45 | - | -
phosphoenolpyruvate:D-arabinose-5-phosphate C-(1-carboxyvinyl)transferase (phosphate-hydrolysing, 2-carboxy-2-oxoethyl-forming) | D-arabinose 5-phosphate + H2O + phosphoenolpyruvate <=> 8-phosphonato-3-deoxy-D-manno-oct-2-ulosonate(3-) + phosphate | intracellular | 2.5.1.55, 4.1.2.16 | L2BCAN2_00689 or MetaCyc_GJU4_691_MONOMER | -
CMP-3-deoxy-D-manno-oct-2-ulosonate:lipid IVA 3-deoxy-D-manno-oct-2-ulosonate transferase | H(+) + (KDO)-lipid IVA + CMP <=> lipid IVA(4-) + CMP-3-deoxy-D-manno-octulosonate | intracellular | 2.4.99.12 | L2BCAN2_00212 or MetaCyc_GJU4_219_MONOMER | -
ATP:2,3,2',3'-tetrakis(3-hydroxytetradecanoyl)-D-glucosaminyl-beta-D-1,6-glucosaminyl-alpha-phosphate 4-O'-phosphotransferase | H(+) + lipid IVA(4-) + ADP <=> lipid A disaccharide + ATP | intracellular | 2.7.1.130 | L2BCAN2_00417 or MetaCyc_GJU4_424_MONOMER | -
UDP-2,3-bis(3-hydroxytetradecanoyl)glucosamine:2,3-bis-(3-hydroxytetradecanoyl)-alpha-D-glucosaminyl-1-phosphate 2,3-bis(3-hydroxytetradecanoyl)-glucosaminyltransferase | H(+) + lipid A disaccharide + UDP <=> UDP-2,3-bis(3-hydroxytetradecanoyl)-D-glucosamine(2-) + lipid X(2-) | intracellular | 2.4.1.182 | L2BCAN2_00426 or MetaCyc_GJU4_433_MONOMER | -
UDP-2,3-bis[(3R)-3-hydroxymyristoyl]-alpha-D-glucosamine 2,3-bis[(3R)-3-hydroxymyristoyl]-beta-D-glucosaminyl 1-phosphate phosphohydrolase | 2 H(+) + lipid X(2-) + UMP(2-) <=> UDP-2,3-bis(3-hydroxytetradecanoyl)-D-glucosamine(2-) + H2O | intracellular | 3.6.1.54 | - | -
(3R)-3-hydroxymyristoyl-[acyl-carrier protein]:UDP-3-O-[(3R)-3-hydroxymyristoyl]-alpha-D-glucosamine N-acetyltransferase | UDP-2,3-bis(3-hydroxytetradecanoyl)-D-glucosamine(2-) + holo-[acyl-carrier protein] <=> (3R)-3-Hydroxytetradecanoyl-[acyl-carrier protein] + UDP-3-O-[(3R)-3-hydroxytetradecanoyl]-D-glucosamine(1-) | intracellular | 2.3.1.191 | L2BCAN2_00249 | -
(R)-3-Hydroxytetradecanoly-[acyl-carrier-protein]:UDP-N-acetyl-glucosamine 3-O-(3-hydroxytetradecanoyl)transferase | UDP-3-O-[(3R)-3-hydroxytetradecanoyl]-N-acetyl-alpha-D-glucosamine + holo-[acyl-carrier protein] <=> (3R)-3-Hydroxytetradecanoyl-[acyl-carrier protein] + UDP-N-acetyl-alpha-D-glucosamine(2-) | intracellular | 2.3.1.129 | L2BCAN2_00558 | -
UDP-3-O-[(3R)-3-hydroxymyristoyl]-N-acetylglucosamine amidohydrolase | H2O + UDP-3-O-[(3R)-3-hydroxytetradecanoyl]-N-acetyl-alpha-D-glucosamine <=> UDP-3-O-[(3R)-3-hydroxytetradecanoyl]-D-glucosamine(1-) + acetate | intracellular | 3.5.1.108 | L2BCAN2_00560 or MetaCyc_GJU4_564_MONOMER | -

Genes: L2BCAN2_00184, MetaCyc_GJU4_191_MONOMER, L2BCAN2_00417, MetaCyc_GJU4_424_MONOMER, L2BCAN2_00426, MetaCyc_GJU4_433_MONOMER, L2BCAN2_00011, MetaCyc_GJU4_11_MONOMER, L2BCAN2_00212, MetaCyc_GJU4_219_MONOMER, L2BCAN2_00689, MetaCyc_GJU4_691_MONOMER, L2BCAN2_00249, L2BCAN2_00560, MetaCyc_GJU4_564_MONOMER, L2BCAN2_00558